SRR9222231.asm1 (Gibbons-Lab/2021_microbiome_course_data): Mannan Metabolism
Organism: an organism or community that the file does not name
6 reactions.
The model file names no subsystems; reactions are grouped by the subsystem or pathway that their identifiers have in BiGG, VMH, KEGG or MetaCyc, so a group may be only a fragment of its pathway.

1. Hydrolysis of galactomannan
   Galactomannan(n=4 repeat units mannose, alpha-1,4 man) + 3 H2O -> D-Galactose + 3 D-Mannose  (cytosol)

2. Hydrolysis of galactomannan
   Galactomannan(n=6 repeat units mannose, alpha-1,4 man) + 5 H2O -> 2 D-Galactose + 4 D-Mannose  (cytosol)

3. Hydrolysis of glucomannan
   Glucomannan (n=4 repeat units, glc beta-1,4 man) + 3 H2O -> D-Glucose + 3 D-Mannose  (cytosol)

4. Hydrolysis of glucomannan
   Glucomannan (n=6 repeat units, glc beta-1,4 man) + 5 H2O -> 2 D-Glucose + 4 D-Mannose  (cytosol)

5. Mannase
   H2O + Mannotriose (beta-1,4) -> D-Mannose + Mannobiose (beta-1,4)  (cytosol)

6. Mannase
   H2O + Mannobiose (beta-1,4) -> 2 D-Mannose  (cytosol)